Base excision repair - Buchnera aphidicola TLW03 (Acyrthosiphon pisum)
KEGG pathway bup03410
Organism: Buchnera aphidicola TLW03 (Acyrthosiphon pisum) (Prokaryotes > Bacteria > Enterobacteria > Buchnera)
Derived from the reference map by orthology, which does not show that the pathway is active here.
Class: Genetic Information Processing > Replication and repair

Genes
* CWQ_00630: endonuclease III [K10773; EC 3.2.2.-, 4.2.99.18]
* CWQ_00980: uracil-DNA glycosylase [K03648; EC 3.2.2.27]
* CWQ_02935: A/G-specific adenine glycosylase [K03575; EC 3.2.2.31]
* CWQ_00730: endonuclease IV [K01151; EC 3.1.21.2]
* CWQ_00345: DNA ligase (NAD+) [K01972; EC 6.5.1.2]
